A KEGG organism pathway
Organism: Erigeron canadensis (horseweed) (Eukaryotes > Plants > Eudicots > Daisy family) (part 2 of 2)
Genes are placed on KEGG's reference pathway by orthology. The organism may not use every step.

## Reaction sequence 14
(1) Tetrahydrofolate => 5,10-Methylenetetrahydrofolate. 5,10-Methylenetetrahydrofolate + Glycine + H2O <=> Tetrahydrofolate + L-Serine (R00945, EC 2.1.2.1). Catalysed by glycine hydroxymethyltransferase: 122578199, 122586530, 122591317, 122603112, 122603245, 122611255.
(2) 5,10-Methylenetetrahydrofolate <=> 5,10-Methenyltetrahydrofolate. 5,10-Methylenetetrahydrofolate + NADP+ <=> 5,10-Methenyltetrahydrofolate + NADPH (R01220, EC 1.5.1.5). Catalysed by methylenetetrahydrofolate dehydrogenase (NADP+) / methenyltetrahydrofolate cyclohydrolase: 122582226, 122590871, 122608005.
(3) 5,10-Methenyltetrahydrofolate <=> 10-Formyltetrahydrofolate. 5,10-Methenyltetrahydrofolate + H2O <=> 10-Formyltetrahydrofolate + H+ (R01655, EC 3.5.4.9). Catalysed by methylenetetrahydrofolate dehydrogenase (NADP+) / methenyltetrahydrofolate cyclohydrolase: 122582226, 122590871, 122608005.
(4) 10-Formyltetrahydrofolate => Tetrahydrofolate. Tetrahydrofolate + Formate + ATP <=> ADP + Orthophosphate + 10-Formyltetrahydrofolate (R00943, EC 6.3.4.3). Catalysed by formate--tetrahydrofolate ligase: 122582057, 122602844.

## Reaction sequence 15
(1) Octanoyl-[acp] => [Lipoyl-carrier protein E2]-N6-octanoyl-L-lysine. Octanoyl-[acp] + Lipoyl-carrier protein E2 <=> [Lipoyl-carrier protein E2]-N6-octanoyl-L-lysine + Acyl-carrier protein (R12427, EC 2.3.1.181). Catalysed by lipoyl(octanoyl) transferase: 122587330.
(2) [Lipoyl-carrier protein E2]-N6-octanoyl-L-lysine => Enzyme N6-(dihydrolipoyl)lysine. [Lipoyl-carrier protein E2]-N6-octanoyl-L-lysine + [Fe-S] cluster scaffold protein carrying a [4Fe-4S]2+ cluster + 2 S-Adenosyl-L-methionine + 2 Reduced [2Fe-2S] ferredoxin + 8 H+ <=> Enzyme N6-(dihydrolipoyl)lysine + [Fe-S] cluster scaffold protein + 2 Hydrogen sulfide + 4 Fe2+ + 2 L-Methionine + 2 5'-Deoxyadenosine + 2 Oxidized [2Fe-2S] ferredoxin (R12423, EC 2.8.1.8). Catalysed by lipoyl synthase: 122591353, 122596610.
(3) From the substrate of step 1: Octanoyl-[acp] => [Glycine cleavage system H]-N6-octanoyl-L-lysine. Octanoyl-[acp] + Glycine cleavage system H <=> [Glycine cleavage system H]-N6-octanoyl-L-lysine + Acyl-carrier protein (R12428, EC 2.3.1.181). Catalysed by lipoyl(octanoyl) transferase: 122587330; lipoyl(octanoyl) transferase 2: 122593039.
(4) [Glycine cleavage system H]-N6-octanoyl-L-lysine => Dihydrolipoylprotein. [Glycine cleavage system H]-N6-octanoyl-L-lysine + [Fe-S] cluster scaffold protein carrying a [4Fe-4S]2+ cluster + 2 S-Adenosyl-L-methionine + 2 Reduced [2Fe-2S] ferredoxin + 8 H+ <=> Dihydrolipoylprotein + [Fe-S] cluster scaffold protein + 2 Hydrogen sulfide + 4 Fe2+ + 2 L-Methionine + 2 5'-Deoxyadenosine + 2 Oxidized [2Fe-2S] ferredoxin (R12424, EC 2.8.1.8). Catalysed by lipoyl synthase: 122591353, 122596610.

## Reaction sequence 16
(1) L-Glutamate => gamma-L-Glutamyl-L-cysteine. ATP + L-Glutamate + L-Cysteine <=> ADP + Orthophosphate + gamma-L-Glutamyl-L-cysteine (R00894, EC 6.3.2.2). Catalysed by glutamate---cysteine ligase: 122610067.
(2) gamma-L-Glutamyl-L-cysteine => Glutathione. ATP + gamma-L-Glutamyl-L-cysteine + Glycine <=> ADP + Orthophosphate + Glutathione (R00497, EC 6.3.2.3). Catalysed by glutathione synthase: 122603479, 122605652.

## Reaction sequence 17
(1) Homogentisate + all-trans-Nonaprenyl diphosphate => 2-Methyl-6-solanyl-1,4-benzoquinol. Homogentisate + all-trans-Nonaprenyl diphosphate <=> 2-Methyl-6-solanyl-1,4-benzoquinol + Diphosphate + CO2 (R08782, EC 2.5.1.117). Catalysed by homogentisate solanesyltransferase: 122607555.
(2) 2-Methyl-6-solanyl-1,4-benzoquinol => Plastoquinol-9. S-Adenosyl-L-methionine + 2-Methyl-6-solanyl-1,4-benzoquinol <=> S-Adenosyl-L-homocysteine + Plastoquinol-9 (R10709, EC 2.1.1.295). Catalysed by MPBQ/MSBQ methyltransferase: 122581366, 122590943.

## Reaction sequence 18 (genes listed for only part of it)
(1) Malonyl-[acyl-carrier protein] => Malonyl-[acp] methyl ester. Reaction R09543. No gene is listed for this step.
(2) Malonyl-[acp] methyl ester => 3-Ketoglutaryl-[acp] methyl ester. Malonyl-[acp] methyl ester + Malonyl-[acyl-carrier protein] <=> 3-Ketoglutaryl-[acp] methyl ester + CO2 + Acyl-carrier protein (R10115, EC 2.3.1.179). Catalysed by 3-oxoacyl-[acyl-carrier-protein] synthase II: 122582095, 122582675, 122583243, 122587136, 122592740, 122592757, 122596727, 122597866, 122599470, 122601774.
(3) 3-Ketoglutaryl-[acp] methyl ester => 3-Hydroxyglutaryl-[acp] methyl ester. 3-Ketoglutaryl-[acp] methyl ester + NADPH + H+ <=> 3-Hydroxyglutaryl-[acp] methyl ester + NADP+ (R10116, EC 1.1.1.100). Catalysed by 3-oxoacyl-[acyl-carrier protein] reductase: 122578214, 122578225, 122578437, 122609925.
(4) 3-Hydroxyglutaryl-[acp] methyl ester => Enoylglutaryl-[acp] methyl ester. 3-Hydroxyglutaryl-[acp] methyl ester <=> Enoylglutaryl-[acp] methyl ester + H2O (R10117, EC 4.2.1.59). Catalysed by 3-hydroxyacyl-[acyl-carrier-protein] dehydratase: 122595023, 122599889.
(5) Enoylglutaryl-[acp] methyl ester => Glutaryl-[acp] methyl ester. Enoylglutaryl-[acp] methyl ester + NADPH + H+ <=> Glutaryl-[acp] methyl ester + NADP+ (R10118, EC 1.3.1.10). Catalysed by enoyl-[acyl-carrier protein] reductase I: 122594264, 122595172, 122595613, 122597971, 122603967.
(6) Glutaryl-[acp] methyl ester => 3-Ketopimeloyl-[acp] methyl ester. Glutaryl-[acp] methyl ester + Malonyl-[acyl-carrier protein] <=> 3-Ketopimeloyl-[acp] methyl ester + CO2 + Acyl-carrier protein (R10119, EC 2.3.1.179). Catalysed by 3-oxoacyl-[acyl-carrier-protein] synthase II: 122582095, 122582675, 122583243, 122587136, 122592740, 122592757, 122596727, 122597866, 122599470, 122601774.
(7) 3-Ketopimeloyl-[acp] methyl ester => 3-Hydroxypimeloyl-[acp] methyl ester. 3-Ketopimeloyl-[acp] methyl ester + NADPH + H+ <=> 3-Hydroxypimeloyl-[acp] methyl ester + NADP+ (R10120, EC 1.1.1.100). Catalysed by 3-oxoacyl-[acyl-carrier protein] reductase: 122578214, 122578225, 122578437, 122609925.
(8) 3-Hydroxypimeloyl-[acp] methyl ester => Enoylpimeloyl-[acp] methyl ester. 3-Hydroxypimeloyl-[acp] methyl ester <=> Enoylpimeloyl-[acp] methyl ester + H2O (R10121, EC 4.2.1.59). Catalysed by 3-hydroxyacyl-[acyl-carrier-protein] dehydratase: 122595023, 122599889.
(9) Enoylpimeloyl-[acp] methyl ester => Pimeloyl-[acyl-carrier protein] methyl ester. Enoylpimeloyl-[acp] methyl ester + NADPH + H+ <=> Pimeloyl-[acyl-carrier protein] methyl ester + NADP+ (R10122, EC 1.3.1.10). Catalysed by enoyl-[acyl-carrier protein] reductase I: 122594264, 122595172, 122595613, 122597971, 122603967.
(10) Pimeloyl-[acyl-carrier protein] methyl ester => Pimeloyl-[acyl-carrier protein]. Reaction R09725. No gene is listed for this step.

## Reaction sequence 19 (genes listed for only part of it)
(1) L-Glutamyl-tRNA(Glu) => (S)-4-Amino-5-oxopentanoate. Reaction R04109 (122601928, 122611084), as in step 2 of reaction sequence 1.
(2) (S)-4-Amino-5-oxopentanoate => 5-Aminolevulinate. Reaction R02272 (122606918), as in step 3 of reaction sequence 1.
(3) 5-Aminolevulinate => Porphobilinogen. Reaction R00036 (122579274), as in step 4 of reaction sequence 1.
(4) Porphobilinogen => Hydroxymethylbilane. Reaction R00084 (122582447), as in step 5 of reaction sequence 1.
(5) Hydroxymethylbilane => Uroporphyrinogen III. Reaction R03165 (122589860, 122608906), as in step 6 of reaction sequence 1.
(6) Uroporphyrinogen III => Coproporphyrinogen III. Reaction R03197 (122581162, 122592885), as in step 7 of reaction sequence 1.
(7) Coproporphyrinogen III => Coproporphyrin III. Coproporphyrinogen III + 3 Oxygen <=> Coproporphyrin III + 3 Hydrogen peroxide (R04178, EC 1.3.3.15). Catalysed by protoporphyrinogen/coproporphyrinogen III oxidase: 122587076, 122607292.
(8) Coproporphyrin III => Fe-coproporphyrin III. Fe-coproporphyrin III + 2 H+ <=> Coproporphyrin III + Fe2+ (R11329, EC 4.99.1.9). Catalysed by protoporphyrin/coproporphyrin ferrochelatase: 122599299, 122603343, 122607438.
(9) Fe-coproporphyrin III => Heme. Reaction R11522. No gene is listed for this step.

## Reaction sequence 20 (genes listed for only part of it)
(1) L-Glutamyl-tRNA(Glu) => (S)-4-Amino-5-oxopentanoate. Reaction R04109 (122601928, 122611084), as in step 2 of reaction sequence 1.
(2) (S)-4-Amino-5-oxopentanoate => 5-Aminolevulinate. Reaction R02272 (122606918), as in step 3 of reaction sequence 1.
(3) 5-Aminolevulinate => Porphobilinogen. Reaction R00036 (122579274), as in step 4 of reaction sequence 1.
(4) Porphobilinogen => Hydroxymethylbilane. Reaction R00084 (122582447), as in step 5 of reaction sequence 1.
(5) Hydroxymethylbilane => Uroporphyrinogen III. Reaction R03165 (122589860, 122608906), as in step 6 of reaction sequence 1.
(6) Uroporphyrinogen III => Precorrin 2. 2 S-Adenosyl-L-methionine + Uroporphyrinogen III <=> 2 S-Adenosyl-L-homocysteine + Precorrin 2 (R03194, EC 2.1.1.107). Catalysed by uroporphyrin-III C-methyltransferase: 122596021.
(7) Precorrin 2 => Sirohydrochlorin. Reaction R03947. No gene is listed for this step.
(8) Sirohydrochlorin => Siroheme. Siroheme + 2 H+ <=> Fe2+ + Sirohydrochlorin (R02864, EC 4.99.1.4). Catalysed by sirohydrochlorin ferrochelatase: 122610077.

## Reaction sequence 21 (genes listed for only part of it)
(1) 4-Hydroxybenzoate + all-trans-Polyprenyl diphosphate => 4-Hydroxy-3-polyprenylbenzoate. all-trans-Polyprenyl diphosphate + 4-Hydroxybenzoate <=> 4-Hydroxy-3-polyprenylbenzoate + Diphosphate (R05000, EC 2.5.1.39). Catalysed by 4-hydroxybenzoate polyprenyltransferase: 122585537.
(2) 4-Hydroxy-3-polyprenylbenzoate => 3,4-Dihydroxy-5-polyprenylbenzoate. 4-Hydroxy-3-polyprenylbenzoate + 2 Reduced [2Fe-2S] ferredoxin + Oxygen + 2 H+ <=> 3,4-Dihydroxy-5-polyprenylbenzoate + 2 Oxidized [2Fe-2S] ferredoxin + H2O (R08770, EC 1.14.15.45). Catalysed by 4-hydroxy-3-polyprenylbenzoate 5-hydroxylase / 2-methoxy-6-polyprenylphenol 4-hydroxylase: 122584716.
(3) 3,4-Dihydroxy-5-polyprenylbenzoate => 3-Methoxy-4-hydroxy-5-polyprenylbenzoate. 3,4-Dihydroxy-5-polyprenylbenzoate + S-Adenosyl-L-methionine <=> 3-Methoxy-4-hydroxy-5-polyprenylbenzoate + S-Adenosyl-L-homocysteine (R08771, EC 2.1.1.114). Catalysed by polyprenyldihydroxybenzoate methyltransferase / 3-demethylubiquinol 3-O-methyltransferase: 122584743.
(4) 3-Methoxy-4-hydroxy-5-polyprenylbenzoate => 2-Polyprenyl-6-methoxyphenol. 3-Methoxy-4-hydroxy-5-polyprenylbenzoate <=> 2-Polyprenyl-6-methoxyphenol + CO2 (R08772, EC 4.1.1.130). Catalysed by 4-hydroxy-3-methoxy-5-polyprenylbenzoate decarboxylase: 122584301.
(5) 2-Polyprenyl-6-methoxyphenol => 2-Methoxy-6-all-trans-polyprenyl-1,4-benzoquinol. 2-Polyprenyl-6-methoxyphenol + 2 Reduced [2Fe-2S] ferredoxin + Oxygen + 2 H+ <=> 2-Methoxy-6-all-trans-polyprenyl-1,4-benzoquinol + 2 Oxidized [2Fe-2S] ferredoxin + H2O (R13426, EC 1.14.15.46). Catalysed by 4-hydroxy-3-polyprenylbenzoate 5-hydroxylase / 2-methoxy-6-polyprenylphenol 4-hydroxylase: 122584716.
(6) 2-Methoxy-6-all-trans-polyprenyl-1,4-benzoquinol => 5-Methoxy-2-methyl-3-(all-trans-polyprenyl)benzene-1,4-diol. S-Adenosyl-L-methionine + 2-Methoxy-6-all-trans-polyprenyl-1,4-benzoquinol <=> S-Adenosyl-L-homocysteine + 5-Methoxy-2-methyl-3-(all-trans-polyprenyl)benzene-1,4-diol (R09737, EC 2.1.1.201). Catalysed by 2-methoxy-6-polyprenyl-1,4-benzoquinol methylase: 122592364.
(7) 5-Methoxy-2-methyl-3-(all-trans-polyprenyl)benzene-1,4-diol => 2-Polyprenyl-3-methyl-6-methoxy-1,4-benzoquinone. Reaction R13456. No gene is listed for this step.
(8) 2-Polyprenyl-3-methyl-6-methoxy-1,4-benzoquinone => 2-Polyprenyl-3-methyl-5-hydroxy-6-methoxy-1,4-benzoquinone. Reaction R13408. No gene is listed for this step.
(9) 2-Polyprenyl-3-methyl-5-hydroxy-6-methoxy-1,4-benzoquinone => Ubiquinone. 2-Polyprenyl-3-methyl-5-hydroxy-6-methoxy-1,4-benzoquinone + S-Adenosyl-L-methionine <=> Ubiquinone + S-Adenosyl-L-homocysteine (R08781, EC 2.1.1.64). Catalysed by polyprenyldihydroxybenzoate methyltransferase / 3-demethylubiquinol 3-O-methyltransferase: 122584743.

## Reaction sequence 22 (genes listed for only part of it)
(1) D-Glucose 1-phosphate => UDP-glucose. UTP + D-Glucose 1-phosphate <=> Diphosphate + UDP-glucose (R00289, EC 2.7.7.9). Catalysed by UTP--glucose-1-phosphate uridylyltransferase: 122592285, 122609978.
(2) UDP-glucose => UDP-glucuronate. UDP-glucose + H2O + 2 NAD+ <=> UDP-glucuronate + 2 NADH + 2 H+ (R00286, EC 1.1.1.22). Catalysed by UDPglucose 6-dehydrogenase: 122578559, 122586899, 122589634, 122603501, 122607535, 122611099.
(3) UDP-glucuronate => beta-D-Glucuronoside. Reaction R01383. No gene is listed for this step.
(4) beta-D-Glucuronoside => D-Glucuronate. Reaction R01478. No gene is listed for this step.
(5) D-Glucuronate => L-Gulonate. L-Gulonate + NADP+ <=> D-Glucuronate + NADPH + H+ (R01481, EC 1.1.1.2). Catalysed by alcohol dehydrogenase (NADP+): 122579202, 122582724, 122592456, 122595543.
(6) L-Gulonate => L-Gulono-1,4-lactone. Reaction R02933. No gene is listed for this step.
(7) L-Gulono-1,4-lactone => Ascorbate. L-Gulono-1,4-lactone + Oxygen <=> L-xylo-Hexulonolactone + Hydrogen peroxide (R03184, EC 1.1.3.8). Catalysed by L-gulonolactone oxidase: 122598455, 122610424. Then: Ascorbate <=> L-xylo-Hexulonolactone (R00647). Non-enzymatic. Alternatively: L-Gulono-1,4-lactone + Oxygen <=> Ascorbate + Hydrogen peroxide (R10053, EC 1.1.3.8). Catalysed by L-gulonolactone oxidase: 122598455, 122610424.

## Reaction sequence 23 (genes listed for only part of it)
(1) L-Valine <=> 3-Methyl-2-oxobutanoic acid. L-Valine + 2-Oxoglutarate <=> 3-Methyl-2-oxobutanoic acid + L-Glutamate (R01214, EC 2.6.1.42). Catalysed by branched-chain amino acid aminotransferase: 122601485, 122607720, 122607778, 122609158.
(2) 3-Methyl-2-oxobutanoic acid => 2-Dehydropantoate. 5,10-Methylenetetrahydrofolate + 3-Methyl-2-oxobutanoic acid + H2O <=> Tetrahydrofolate + 2-Dehydropantoate (R01226, EC 2.1.2.11). Catalysed by 3-methyl-2-oxobutanoate hydroxymethyltransferase: 122596349.
(3) 2-Dehydropantoate => (R)-Pantoate. Reaction R02472. No gene is listed for this step.
(4) New starting compound: L-Aspartate => beta-Alanine. Reaction R00489. No gene is listed for this step.
(5) (R)-Pantoate + beta-Alanine => Pantothenate. ATP + (R)-Pantoate + beta-Alanine <=> AMP + Diphosphate + Pantothenate (R02473, EC 6.3.2.1). Catalysed by pantoate--beta-alanine ligase: 122593003.

## Further reactions
  2-Oxo-3-hydroxy-4-phosphobutanoate <=> O-Phospho-4-hydroxy-L-threonine. O-Phospho-4-hydroxy-L-threonine + 2-Oxoglutarate <=> 2-Oxo-3-hydroxy-4-phosphobutanoate + L-Glutamate (R05085, EC 2.6.1.52). Catalysed by phosphoserine aminotransferase: 122585623.
  Pyridoxine phosphate => Pyridoxal phosphate. Pyridoxine phosphate + Oxygen <=> Hydrogen peroxide + Pyridoxal phosphate (R00278, EC 1.4.3.5). Catalysed by pyridoxamine 5'-phosphate oxidase: 122596146.
  L-Glutamine => Carbamoyl phosphate. 2 ATP + L-Glutamine + HCO3- + H2O <=> 2 ADP + Orthophosphate + L-Glutamate + Carbamoyl phosphate (R00575, EC 6.3.5.5). Catalysed by carbamoyl-phosphate synthase large subunit: 122595003; carbamoyl-phosphate synthase small subunit: 122579852.
  Carbamoyl phosphate => N-Carbamoyl-L-aspartate. Carbamoyl phosphate + L-Aspartate <=> Orthophosphate + N-Carbamoyl-L-aspartate (R01397, EC 2.1.3.2). Catalysed by aspartate carbamoyltransferase catalytic subunit: 122578478, 122593573.
  N-Carbamoyl-L-aspartate => (S)-Dihydroorotate. (S)-Dihydroorotate + H2O <=> N-Carbamoyl-L-aspartate (R01993, EC 3.5.2.3). Catalysed by dihydroorotase: 122578604.
  (S)-Dihydroorotate => Orotate. (S)-Dihydroorotate + Quinone <=> Orotate + Hydroquinone (R01868, EC 1.3.5.2). Catalysed by dihydroorotate dehydrogenase: 122581959, 122596401.
  Orotate + 5-Phospho-alpha-D-ribose 1-diphosphate => Orotidine 5'-phosphate. Orotidine 5'-phosphate + Diphosphate <=> Orotate + 5-Phospho-alpha-D-ribose 1-diphosphate (R01870, EC 2.4.2.10). Catalysed by uridine monophosphate synthetase: 122581445.
  Orotidine 5'-phosphate => UMP. Orotidine 5'-phosphate <=> UMP + CO2 (R00965, EC 4.1.1.23). Catalysed by uridine monophosphate synthetase: 122581445.
  3-Aminopropanal => beta-Alanine. 3-Aminopropanal + NAD+ + H2O <=> beta-Alanine + NADH + H+ (R00904, EC 1.2.1.3). Catalysed by aldehyde dehydrogenase (NAD+): 122586897, 122587403, 122603686, 122603800, 122606729, 122608660, 122611263.
  8-Amino-7-(carboxyamino)nonanoate => Dethiobiotin. 8-Amino-7-(carboxyamino)nonanoate + ATP <=> Dethiobiotin + ADP + Orthophosphate (R12934, EC 6.3.3.3). Catalysed by bifunctional dethiobiotin synthetase / spermidine---8-amino-7-oxononanoate transaminase: 122601947.
  D-Ribose 5-phosphate + D-Glyceraldehyde 3-phosphate + L-Glutamine => Pyridoxal phosphate. D-Ribose 5-phosphate + D-Glyceraldehyde 3-phosphate + L-Glutamine <=> Pyridoxal phosphate + L-Glutamate + 3 H2O + Orthophosphate (R10089, EC 4.3.3.6). Catalysed by pyridoxal 5'-phosphate synthase pdxS subunit: 122581147, 122592602, 122595746; pyridoxal 5'-phosphate synthase pdxT subunit: 122581820.
  Chorismate => 4-Amino-4-deoxychorismate. Chorismate + L-Glutamine <=> 4-Amino-4-deoxychorismate + L-Glutamate (R01716, EC 2.6.1.85). Catalysed by para-aminobenzoate synthetase: 122587251.
  4-Amino-4-deoxychorismate => 4-Aminobenzoate. 4-Amino-4-deoxychorismate <=> 4-Aminobenzoate + Pyruvate (R05553, EC 4.1.3.38). Catalysed by 4-amino-4-deoxychorismate lyase: 122579121, 122592843.
  Phylloquinone => Phylloquinol. Phylloquinone + NADH + H+ <=> Phylloquinol + NAD+ (R03816, EC 1.6.5.2). Catalysed by NAD(P)H dehydrogenase (quinone): 122578767, 122579290, 122582316, 122593100, 122600807.
  Heme => Heme O. Heme + H2O + trans,trans-Farnesyl diphosphate <=> Heme O + Diphosphate (R07411, EC 2.5.1.141). Catalysed by heme o synthase: 122598132.
  Heme O => Heme A. Heme O + H2O + 2 Acceptor <=> Heme A + 2 Reduced acceptor (R07412, EC 1.17.99.9). Catalysed by heme a synthase: 122593130.
  GTP => 7,8-Dihydroneopterin 3'-triphosphate. GTP + H2O <=> 7,8-Dihydroneopterin 3'-triphosphate + Formate (R00424, EC 3.5.4.16). Catalysed by GTP cyclohydrolase IA: 122582789.
  4-Methyl-5-(2-phosphooxyethyl)thiazole + 4-Amino-5-hydroxymethyl-2-methylpyrimidine diphosphate => Thiamin monophosphate. 4-Amino-5-hydroxymethyl-2-methylpyrimidine diphosphate + 4-Methyl-5-(2-phosphooxyethyl)thiazole <=> Diphosphate + Thiamin monophosphate (R03223, EC 2.5.1.3). Catalysed by hydroxymethylpyrimidine kinase / phosphomethylpyrimidine kinase / thiamine-phosphate diphosphorylase: 122591198.
  Menaquinone => Menaquinol. Menaquinone + H+ + NADH <=> Menaquinol + NAD+ (R02964, EC 1.6.5.2). Catalysed by NAD(P)H dehydrogenase (quinone): 122578767, 122579290, 122582316, 122593100, 122600807.
  NAD+ => NADP+. ATP + NAD+ <=> ADP + NADP+ (R00104, EC 2.7.1.23). Catalysed by NAD+ kinase: 122581475, 122586898, 122602222.
  Dihydrofolate <=> Folate. Dihydrofolate + NAD+ <=> Folate + NADH + H+ (R02235, EC 1.5.1.3). Catalysed by dihydrofolate reductase / thymidylate synthase: 122595924, 122599620.
  Folate => Tetrahydrofolate. Tetrahydrofolate + 2 NAD+ <=> Folate + 2 NADH + 2 H+ (R00937, EC 1.5.1.3). Catalysed by dihydrofolate reductase / thymidylate synthase: 122595924, 122599620.
  Tetrahydrofolate <=> THF-L-glutamate. ATP + Tetrahydrofolate + L-Glutamate <=> ADP + Orthophosphate + THF-L-glutamate (R00942, EC 6.3.2.17). Catalysed by folylpolyglutamate synthase: 122586453, 122604541, 122607686.
  Folate => Tetrahydrofolate. Tetrahydrofolate + 2 NADP+ <=> Folate + 2 NADPH + 2 H+ (R00940, EC 1.5.1.3). Catalysed by dihydrofolate reductase / thymidylate synthase: 122595924, 122599620.
  Dihydrofolate <=> Folate. Dihydrofolate + NADP+ <=> Folate + NADPH + H+ (R02236, EC 1.5.1.3). Catalysed by dihydrofolate reductase / thymidylate synthase: 122595924, 122599620.
  UDP-glucuronate <=> UDP-D-galacturonate (R01385, EC 5.1.3.6). Catalysed by UDP-glucuronate 4-epimerase: 122578561, 122592612, 122592752, 122596162, 122598198, 122600418, 122600509, 122602982.
  D-Galacturonate => L-Galactonate. L-Galactonate + NADP+ <=> D-Galacturonate + NADPH + H+ (R07676, EC 1.1.1.365). Catalysed by D-galacturonate reductase: 122578637, 122581227, 122586087, 122608799, 122610221.
  4-Amino-5-hydroxymethyl-2-methylpyrimidine => 4-Amino-2-methyl-5-(phosphooxymethyl)pyrimidine. ATP + 4-Amino-5-hydroxymethyl-2-methylpyrimidine <=> ADP + 4-Amino-2-methyl-5-(phosphooxymethyl)pyrimidine (R03471, EC 2.7.1.49). Catalysed by hydroxymethylpyrimidine kinase / phosphomethylpyrimidine kinase / thiamine-phosphate diphosphorylase: 122591198.
  5-(2-Hydroxyethyl)-4-methylthiazole => 4-Methyl-5-(2-phosphooxyethyl)thiazole. ATP + 5-(2-Hydroxyethyl)-4-methylthiazole <=> ADP + 4-Methyl-5-(2-phosphooxyethyl)thiazole (R04448, EC 2.7.1.50). Catalysed by hydroxyethylthiazole kinase: 122583867.
  Enzyme N6-(dihydrolipoyl)lysine <=> Enzyme N6-(lipoyl)lysine. Enzyme N6-(dihydrolipoyl)lysine + NAD+ <=> Enzyme N6-(lipoyl)lysine + NADH + H+ (R07618, EC 1.8.1.4). Catalysed by dihydrolipoyl dehydrogenase: 122578403, 122595555, 122602394, 122610755.
  Pyridoxal <=> Pyridoxal phosphate. Pyridoxal phosphate + H2O <=> Pyridoxal + Orthophosphate (R00173, EC 3.1.3.74). Catalysed by pyridoxal phosphate phosphatase PHOSPHO2: 122588864, 122589576, 122599589.
  Pyridoxal <=> Pyridoxal phosphate. ATP + Pyridoxal <=> ADP + Pyridoxal phosphate (R00174, EC 2.7.1.35). Catalysed by pyridoxine kinase: 122589276.
  L-Methionine => S-Adenosyl-L-methionine. Orthophosphate + Diphosphate + S-Adenosyl-L-methionine <=> ATP + L-Methionine + H2O (R00177, EC 2.5.1.6). Catalysed by S-adenosylmethionine synthetase: 122578533, 122581009, 122602749, 122604750, 122610094.
  Nicotinamide => Nicotinate. Nicotinamide + H2O <=> Nicotinate + Ammonia (R01268, EC 3.5.1.19). Catalysed by nicotinamidase: 122599137, 122605142; nicotinamidase: 122590930.
  Nicotinate => Nicotinate D-ribonucleotide. Nicotinate D-ribonucleotide + Diphosphate + ADP + Orthophosphate <=> Nicotinate + 5-Phospho-alpha-D-ribose 1-diphosphate + ATP + H2O + H+ (R01724, EC 6.3.4.21). Catalysed by nicotinate phosphoribosyltransferase: 122578725, 122603278.
  Pyridoxine <=> Pyridoxine phosphate. ATP + Pyridoxine <=> ADP + Pyridoxine phosphate (R01909, EC 2.7.1.35). Catalysed by pyridoxine kinase: 122589276.
  Pyridoxine <=> Pyridoxine phosphate. Pyridoxine + Orthophosphate <=> Pyridoxine phosphate + H2O (R01911, EC 3.1.3.74). Catalysed by pyridoxal phosphate phosphatase PHOSPHO2: 122588864, 122589576, 122599589.
  3-(4-Hydroxyphenyl)pyruvate => Homogentisate. 3-(4-Hydroxyphenyl)pyruvate + Oxygen <=> Homogentisate + CO2 (R02521, EC 1.13.11.27). Catalysed by 4-hydroxyphenylpyruvate dioxygenase: 122585894, 122603631.
  L-Cysteine => [Enzyme]-S-sulfanylcysteine. [Enzyme]-cysteine + L-Cysteine <=> [Enzyme]-S-sulfanylcysteine + L-Alanine (R07460, EC 2.8.1.7). Catalysed by cysteine desulfurase: 122596440.
  THF-polyglutamate <=> THF-polyglutamate. ATP + THF-polyglutamate(n) + L-Glutamate <=> ADP + Orthophosphate + THF-polyglutamate(n+1) (R04241, EC 6.3.2.17). Catalysed by folylpolyglutamate synthase: 122586453, 122604541, 122607686.
  THF-polyglutamate => Tetrahydrofolate. THF-polyglutamate + (n-1) H2O <=> Tetrahydrofolate + (n-1) L-Glutamate (R04242, EC 3.4.19.9). Catalysed by gamma-glutamyl hydrolase: 122592401, 122599177.

The pathway described above: Biosynthesis of cofactors - Erigeron canadensis (horseweed)
KEGG pathway ecad01240

## Modules complete in this genome
  Tocopherol/tocotorienol biosynthesis, homogentisate + phytyl/geranylgeranyl-PP => tocopherol/tocotorienol (M00112)
  Riboflavin biosynthesis, plants and bacteria, GTP => riboflavin/FMN/FAD (M00125)
  Tetrahydrofolate biosynthesis, GTP => THF (M00126)
  Adenine ribonucleotide biosynthesis, IMP => ADP,ATP (M00049)
  Pyrimidine ribonucleotide biosynthesis, UMP => UDP/UTP,CDP/CTP (M00052)
  C1-unit interconversion, prokaryotes (M00140)
  Ascorbate biosynthesis, plants, fructose-6P => ascorbate (M00114)
  NAD biosynthesis, aspartate => quinolinate => NAD (M00115)
  Glutathione biosynthesis, glutamate => glutathione (M00118)
  Coenzyme A biosynthesis, pantothenate => CoA (M00120)
  Heme biosynthesis, plants and bacteria, glutamate => heme (M00121)
  Biotin biosynthesis, pimeloyl-ACP/CoA => biotin (M00123)
  Lipoic acid biosynthesis, plants and bacteria, octanoyl-ACP => dihydrolipoyl-E2/H (M00881)
  Lipoic acid biosynthesis, eukaryotes, octanoyl-ACP => dihydrolipoyl-H (M00882)
  Molybdenum cofactor biosynthesis, GTP => molybdenum cofactor (M00880)
  Phylloquinone biosynthesis, chorismate (+ phytyl-PP) => phylloquinol (M00932)
  Plastoquinone biosynthesis, homogentisate + solanesyl-PP => plastoquinol (M00933)
  Pyridoxal phosphate biosynthesis, R5P + glyceraldehyde-3P + glutamine => pyridoxal-P (M00916)
  Thiamine biosynthesis, plants, AIR (+ NAD+) => TMP/thiamine/TPP (M00897)
